Phenylpropanoid biosynthesis in Helicobacter pylori Hp H 45
Subsystem of AGORA2 Helicobacter pylori Hp H 45, a genome-scale metabolic model of Helicobacter pylori Hp H 45, version 2.01. It holds 4 reactions and 2 genes.
Reactions are grouped by the subsystem they have in other AGORA2 strains.

reaction | equation | compartment | EC | gene rule | PMID
CALDHOR: Coniferyl aldehyde:NADP oxidoreductase | Coniferaldehyde + H2O + NADP+ ⇌ Ferulate + 2 H+ + NADPH | cytoplasm | - | AYS09_RS00660 or WP_000418370.1 | -
CALDOR: Coniferyl aldehyde:NAD oxidoreductase | Coniferaldehyde + H2O + NAD+ ⇌ Ferulate + 2 H+ + NADH | cytoplasm | - | WP_000418370.1 or AYS09_RS00660 | -
SALDOR: sinapoyl aldehyde:NADP oxidoreductase | H2O + NADP+ + Sinapaldehyde ⇌ 2 H+ + NADPH + Sinapate | cytoplasm | - | WP_000418370.1 or AYS09_RS00660 | -
SPLALDOR: sinapoyl aldehyde:NAD oxidoreductase | H2O + NAD+ + Sinapaldehyde ⇌ 2 H+ + NADH + Sinapate | cytoplasm | - | WP_000418370.1 or AYS09_RS00660 | -